Andres (Talon-Jost/SynCom): superoxide radicals degradation
Organism: an organism or community that the file does not name
4 reactions and 6 genes.

reaction | equation | compartment | EC | gene rule | PMID
hydrogen-peroxide:hydrogen-peroxide oxidoreductase | 2 H2O2 -> 2 H2O + O2 | cytosol | 1.11.1.6, 1.11.1.21 | gnl_DSMZ_unitig_0_quiver_consensus_6124281_6122779 or gnl_DSMZ_unitig_0_quiver_consensus_6314165_6312720 or gnl_DSMZ_unitig_0_quiver_consensus_89225_91276 | -
methanol:hydrogen-peroxide oxidoreductase | H2O2 + Methanol -> 2 H2O + Formaldehyde | cytosol | 1.11.1.6, 1.11.1.21 | gnl_DSMZ_unitig_0_quiver_consensus_4292582_4291680 or gnl_DSMZ_unitig_0_quiver_consensus_6124281_6122779 or gnl_DSMZ_unitig_0_quiver_consensus_6314165_6312720 or gnl_DSMZ_unitig_0_quiver_consensus_89225_91276 | -
Hydorogen-peroxide:hydrogen-peroxide oxidoreductase | 4 O2 + 2 3-Hydroxyanthranilate -> 2 H+ + 2 H2O2 + 2 O2- + Cinnavalininate | cytosol | 1.11.1.6, 1.11.1.21 | gnl_DSMZ_unitig_0_quiver_consensus_6124281_6122779 or gnl_DSMZ_unitig_0_quiver_consensus_6314165_6312720 or gnl_DSMZ_unitig_0_quiver_consensus_89225_91276 | -
Superoxide:superoxide oxidoreductase | 2 H+ + 2 O2- -> H2O2 + O2 | cytosol | 1.15.1.1 | gnl_DSMZ_unitig_0_quiver_consensus_1057202_1057804 or gnl_DSMZ_unitig_0_quiver_consensus_5589592_5590164 | -